GCA_003315195.1 (dienerlab/2026_strain_course): curacin A biosynthesis
Organism: an organism or community that the file does not name
3 reactions and 3 genes.

- H+ + Malonyl-CoA => CO2 + Acetyl-CoA in the cytosol. malonyl-CoA carboxy-lyase (acetyl-CoA-forming) (EC 4.1.1.9), encoded by QNRV01000003_1_64 or QNRV01000004_1_17 or QNRV01000045_1_9.
- Methylmalonyl-CoA => CO2 + Propionyl-CoA in the cytosol. Methylmalonyl-CoA carboxy-lyase (EC 4.1.1.9), encoded by QNRV01000003_1_64 or QNRV01000004_1_17 or QNRV01000045_1_9.
- H+ + L-methylmalonyl-CoA => CO2 + Propionyl-CoA in the cytosol. methylmalonyl-CoA carboxy-lyase (EC 4.1.1.9), encoded by QNRV01000003_1_64 or QNRV01000004_1_17 or QNRV01000045_1_9.

Genes: QNRV01000003_1_64, QNRV01000004_1_17, QNRV01000045_1_9